AGORA2 Variovorax paradoxus B4: Exchange/demand reaction
Organism: Variovorax paradoxus B4
151 reactions and 109 genes.

1. Demand for ATP, Cytosolic (DM_atp_c_)
   ATP + H2O => ADP + H+ + phosphate  (cytosol)

2. DNA replication (dreplication)
   => DNA replication  (cytosol)
   Genes: unknown gene and (VAPA_RS07700 or VAPA_RS00005) and VAPA_RS12800 and VAPA_RS08475 and unknown gene and VAPA_RS02510 and VAPA_RS12790 and unknown gene and (VAPA_RS16280 or VAPA_RS15705) and unknown gene and VAPA_RS20975 and VAPA_RS13275 and VAPA_RS00015 and VAPA_RS17420 and VAPA_RS17435 and VAPA_RS02275 and VAPA_RS12150 and VAPA_RS03855 and VAPA_RS00010 and VAPA_RS11625 and VAPA_RS09125 and VAPA_RS08065 and unknown gene

3. Protein biosynthesis (pbiosynthesis)
   => Protein biosynthesis  (cytosol)
   Genes: unknown gene and VAPA_RS01715 and VAPA_RS25035 and VAPA_RS26055 and VAPA_RS07735 and VAPA_RS25760 and VAPA_RS21130 and VAPA_RS09405 and VAPA_RS24980 and VAPA_RS20920 and VAPA_RS25775 and VAPA_RS25785 and VAPA_RS24985 and VAPA_RS15565 and VAPA_RS25745 and VAPA_RS25800 and VAPA_RS25010 and (VAPA_RS32990 or VAPA_RS27235 or VAPA_RS01710) and VAPA_RS09700 and VAPA_RS07645 and VAPA_RS11660 and VAPA_RS06590 and VAPA_RS25740 and VAPA_RS25015 and VAPA_RS20605 and VAPA_RS34095 and VAPA_RS24030 and VAPA_RS14535 and VAPA_RS20625 and VAPA_RS25730 and VAPA_RS27075 and VAPA_RS25750 and VAPA_RS16090 and VAPA_RS09710 and VAPA_RS06655 and VAPA_RS09390 and VAPA_RS24035 and (VAPA_RS25685 or VAPA_RS25770) and VAPA_RS25055 and VAPA_RS09400 and VAPA_RS25805 and unknown gene and VAPA_RS24975 and VAPA_RS09725 and VAPA_RS03670 and VAPA_RS21620 and VAPA_RS24995 and VAPA_RS02500 and VAPA_RS25005 and VAPA_RS09715 and VAPA_RS09720 and VAPA_RS06660 and VAPA_RS25020 and VAPA_RS24990 and VAPA_RS01705 and VAPA_RS25050 and VAPA_RS21615 and VAPA_RS23700 and VAPA_RS07310 and VAPA_RS19190 and VAPA_RS25000 and VAPA_RS17875 and VAPA_RS07425 and VAPA_RS25795 and VAPA_RS18010 and VAPA_RS25790 and VAPA_RS06780 and VAPA_RS03675 and VAPA_RS02695 and VAPA_RS23695 and VAPA_RS25765 and VAPA_RS12105 and VAPA_RS15550 and VAPA_RS03665 and VAPA_RS07750 and VAPA_RS23670 and VAPA_RS25780

4. RNA transcription (rtranscription)
   => RNA transcription  (cytosol)
   Genes: VAPA_RS27070 and unknown gene and VAPA_RS03680 and VAPA_RS05150 and VAPA_RS09120 and VAPA_RS22530 and VAPA_RS13835 and unknown gene and VAPA_RS12650 and VAPA_RS25735 and VAPA_RS07745 and VAPA_RS07385 and VAPA_RS03685

Boundary reactions, cytosol, leaves the system: 4-Hydroxy-benzyl alcohol; 5-deoxyribose; 5-Methylthio-D-ribose; glycolaldehyde.

Boundary reactions, extracellular space, both ways: meso-2,6-Diaminoheptanedioate; 2-Hydroxyphenylacetate; (3,4-dihydroxyphenyl)acetate; 3-Hydroxyphenylacetate; 4-Aminobenzoate; L-cysteate(1-); Acetate; Acetaldehyde; N-acetyl-D-glucosamine; Adenine; Adenosylcobalamin; 2-Oxoglutarate; L-alanine; L-alanyl-L-aspartate; L-alanyl-L-glutamine; L-alanyl-L-glutamate; L-alanylglycine; L-alanyl-L-histidine; L-alanyl-L-leucine; L-alanyl-L-threonine; Allantoin; L-arabinose; Arbutin; L-arginine; arsenite; arsenate; L-aspartate; butanesulfonate; benzoate; Benzamide; calcium(2+); Cob(I)alamin; Cob(II)alamin; Cadmium; L-cysteinylglycine; Citrate; Chloride; Carbon dioxide; Co2+; cytosine; Cu2+; 2,3-dihydroxicinnamic acid; 3-(2,3-Dihydroxyphenyl)propanoate; 2-deoxy-D-ribose; Ethanolamine; ethanesulfonate; Ethanol; Fe2+; Fe3+; Folate; D-Fructose; Fumarate; D-Galactose; galactitol; D-Glucosamine; glycolaldehyde; D-glucose; D-gluconate; L-glutamine; L-glutamate; Glycyl-L-asparagine; Glycyl-L-aspartate; glycine betaine; Glycerol; Glycerol 3-phosphate; Gly-Cys; Glycyl-L-glutamine; Glycyl-L-glutamate; Glycylleucine; Glycyl-L-methionine; Glycylphenylalanine; Glycylproline; Glycyl-L-tyrosine; proton; Water; hexanesulfonate; Hg2+; L-histidine; Hypoxanthine; L-isoleucine; Isethionic acid; potassium; D-lactate; L-lactate; L-leucine; L-lysine; L-malate; Maltose; Maltohexaose; maltotriose; D-Mannose; D-Methionine; L-methionine; L-methionyl-L-alanine; L-methionine-R-sulfoxide; L-Methionine Sulfoxide; magnesium; Mn2+; D-Mannitol; 3-(n-Morpholino)Propanesulfonic Acid; Menaquinone 7; methanesulfonate; Nitrous oxide; Sodium; Ammonium; NMN; Nitric oxide; Nitrite; Nitrate; O2; octadecanoate (n-C18:0); Ornithine; oxalate(2-); Lead; L-phenylalanine; Protoheme; keto-phenylpyruvate; hydrogenphosphate; Diphosphate; L-proline; Putrescine; Pyruvate; D-ribose; Salicin; D-glucitol; L-serine; sulfate; Spermidine; Succinate; Sucrose; sulfoacetate; Taurine; Thiamin; Trehalose; thiosulfate(2-); tetradecanoate (n-C14:0); uracil; L-valine; Xanthine; aldehydo-D-xylose; Zinc.

Boundary reactions, cytosol, both ways: Produced biomass; Peptidoglycan polymer (n-1 subunits).

Genes: VAPA_RS07700, VAPA_RS00005, VAPA_RS12800, VAPA_RS08475, VAPA_RS02510, VAPA_RS12790, VAPA_RS16280, VAPA_RS15705, VAPA_RS20975, VAPA_RS13275, VAPA_RS00015, VAPA_RS17420, VAPA_RS17435, VAPA_RS02275, VAPA_RS12150, VAPA_RS03855, VAPA_RS00010, VAPA_RS11625, VAPA_RS09125, VAPA_RS08065, VAPA_RS01715, VAPA_RS25035, VAPA_RS26055, VAPA_RS07735, VAPA_RS25760, VAPA_RS21130, VAPA_RS09405, VAPA_RS24980, VAPA_RS20920, VAPA_RS25775, VAPA_RS25785, VAPA_RS24985, VAPA_RS15565, VAPA_RS25745, VAPA_RS25800, VAPA_RS25010, VAPA_RS32990, VAPA_RS27235, VAPA_RS01710, VAPA_RS09700, VAPA_RS07645, VAPA_RS11660, VAPA_RS06590, VAPA_RS25740, VAPA_RS25015, VAPA_RS20605, VAPA_RS34095, VAPA_RS24030, VAPA_RS14535, VAPA_RS20625, VAPA_RS25730, VAPA_RS27075, VAPA_RS25750, VAPA_RS16090, VAPA_RS09710, VAPA_RS06655, VAPA_RS09390, VAPA_RS24035, VAPA_RS25685, VAPA_RS25770, VAPA_RS25055, VAPA_RS09400, VAPA_RS25805, VAPA_RS24975, VAPA_RS09725, VAPA_RS03670, VAPA_RS21620, VAPA_RS24995, VAPA_RS02500, VAPA_RS25005, VAPA_RS09715, VAPA_RS09720, VAPA_RS06660, VAPA_RS25020, VAPA_RS24990, VAPA_RS01705, VAPA_RS25050, VAPA_RS21615, VAPA_RS23700, VAPA_RS07310, VAPA_RS19190, VAPA_RS25000, VAPA_RS17875, VAPA_RS07425, VAPA_RS25795, VAPA_RS18010, VAPA_RS25790, VAPA_RS06780, VAPA_RS03675, VAPA_RS02695, VAPA_RS23695, VAPA_RS25765, VAPA_RS12105, VAPA_RS15550, VAPA_RS03665, VAPA_RS07750, VAPA_RS23670, VAPA_RS25780, VAPA_RS27070, VAPA_RS03680, VAPA_RS05150, VAPA_RS09120, VAPA_RS22530, VAPA_RS13835, VAPA_RS12650, VAPA_RS25735, VAPA_RS07745, VAPA_RS07385, VAPA_RS03685